AGORA2 Escherichia coli EC1850: Vitamin B12 metabolism
Organism: Escherichia coli EC1850
21 reactions and 16 genes.

1. adenosylcobinamide amidohydrolase (ADCOBASr), EC 3.5.1.90
   adenosyl-cobyric acid + 1-Aminopropan-2-ol <=> Adenosyl cobinamide + H2O  (cytosol)
   Genes: WP_001322278.1

2. Adenosyl cobinamide kinase (ADOCBIK), EC 2.7.1.156
   Adenosyl cobinamide + ATP => Adenosyl cobinamide phosphate + ADP + H+  (cytosol)
   Genes: BB97_RS12590 or (WP_000951872.1 or BB97_RS24420)

3. Adenosyl cobinamide phosphate guanyltransferase (ACBIPGT), EC 2.7.1.156
   Adenosyl cobinamide phosphate + GTP + H+ => Adenosine-GDP-cobinamide + Diphosphate  (cytosol)
   Genes: 1005545.3.2699_35.peg

4. Adenosylcobalamin 5-phosphate synthase (ADOCBLS), EC 3.1.3.73
   Adenosine-GDP-cobinamide + N1-(alpha-D-ribosyl)-5,6-dimethylbenzimidazole => Adenosylcobalamin + GMP + H+  (cytosol)
   Genes: 1005545.3.2698_37.peg

5. cob(I)alamin adenosyltransferase (CBLAT), EC 2.5.1.17
   ATP + Cob(I)alamin + H+ <=> Adenosylcobalamin + triphosphate(5-)  (cytosol)

6. Cobinamide adenyltransferase (CBIAT), EC 2.5.1.17
   ATP + Cobinamide + H+ <=> Adenosyl cobinamide + triphosphate(5-)  (cytosol)
   Genes: BB97_RS21115 or BB97_RS16420

7. Adenosyl cobinamide kinase (GTP) (ADOCBIK2), EC 2.7.1.156
   Adenosyl cobinamide + GTP => Adenosyl cobinamide phosphate + GDP + H+  (cytosol)
   Genes: BB97_RS12590 or (WP_000951872.1 or BB97_RS24420)

8. adenosylcobinamide-phosphate synthase (ADCPS1), EC 6.3.1.10
   adenosyl-cobyric acid + 1-Aminopropan-2-ol + ATP => Adenosyl cobinamide + ADP + H+ + phosphate  (cytosol)
   Genes: 1005545.3.1577.peg

9. adenosylcobinamide-phosphate synthase (ADCPS2), EC 6.3.1.10
   adenosyl-cobyric acid + D-1-Aminopropan-2-ol O-phosphate + ATP => Adenosyl cobinamide phosphate + ADP + H+ + phosphate  (cytosol)
   Genes: 1005545.3.1577.peg

10. precorrin-4 C11-methyltransferase (CPC4MT), EC 2.1.1.133
   S-Adenosyl-L-methionine + cobalt-precorrin 4 => S-Adenosyl-L-homocysteine + cobalt-precorrin 5 + H+  (cytosol)

11. S adenosyl L methionine precorrin 1 C methyltransferase (P1CM)
   S-Adenosyl-L-methionine + Precorrin 1 <=> S-Adenosyl-L-homocysteine + dihydrosirohydrochlorin  (cytosol)
   Genes: BB97_RS05120

12. S adenosyl L methionine uroporphyrinogen III C methyltransferase (UPP3MT3)
   S-Adenosyl-L-methionine + Uroporphyrinogen III <=> S-Adenosyl-L-homocysteine + H+ + Precorrin 1  (cytosol)
   Genes: BB97_RS05120

13. sirohydrochlorin dehydrogenase (NAD) (SHCHD2), EC 1.3.1.76, 2.1.1.107
   dihydrosirohydrochlorin + NAD+ => H+ + NADH + sirohydrochlorin  (cytosol)
   Genes: 1005545.3.4302_1_2.peg or 1005545.3.4302_1_2.peg

14. sirohydrochlorin ferrochelatase (SHCHF), EC 2.1.1.107, 1.3.1.76, 4.99.1.4
   Fe2+ + sirohydrochlorin => 3 H+ + Siroheme  (cytosol)
   Genes: BB97_RS05120

15. precorrin-5 C1-methyltransferase (CPC5MT), EC 2.1.1.-
   S-Adenosyl-L-methionine + cobalt-precorrin 5 + H2O => Acetaldehyde + S-Adenosyl-L-homocysteine + cobalt-precorrin 6 + H+  (cytosol)

16. Oxygen Independent coproporphyrinogen-III oxidase (CPPPGO2), EC 1.3.99.22
   2 S-Adenosyl-L-methionine + Coproporphyrinogen III => 2 CO2 + 2 5-Deoxyadenosine + 2 L-methionine + Protoporphyrinogen IX  (cytosol)
   Genes: BB97_RS02360

17. protoporphyrinogen oxidase (anaerobic) (PPPGO3), EC 1.3.3.4
   3 Fumarate + Protoporphyrinogen IX => Protoporphyrin + 3 Succinate  (cytosol)
   Genes: BB97_RS02415

18. cob(II)yrinic acid a,c-diamide reductase (CYRDAR), EC 1.16.8.1
   2 Cob(II)yrinate a,c diamide + NADH => 2 Cob(I)yrinate a,c diamide + H+ + NAD+  (cytosol)

19. cob(I)yrinic acid a,c-diamide adenosyltransferase (CYRDAAT), EC 2.5.1.17
   ATP + Cob(I)yrinate a,c diamide + H+ => Adenosyl cobyrinate diamide + triphosphate(5-)  (cytosol)
   Genes: 1005545.3.1883_31.peg or 1005545.3.934_31.peg

20. L threonine kinase (LTHRK), EC 2.7.1.177
   ATP + L-threonine => ADP + H+ + L-Threonine O-3-phosphate  (cytosol)

21. alpha-ribazole 5-phosphate phosphatase (RZ5PP), EC 3.1.3.-
   N1-(5-Phospho-alpha-D-ribosyl)-5,6-dimethylbenzimidazole + H2O => phosphate + N1-(alpha-D-ribosyl)-5,6-dimethylbenzimidazole  (cytosol)
   Genes: BB97_RS21515

Genes: 1005545.3.2699_35.peg, WP_001322278.1, 1005545.3.1577.peg, BB97_RS12590, WP_000951872.1, BB97_RS24420, 1005545.3.2698_37.peg, BB97_RS21115, BB97_RS16420, BB97_RS02360, 1005545.3.1883_31.peg, 1005545.3.934_31.peg, BB97_RS05120, BB97_RS02415, BB97_RS21515, 1005545.3.4302_1_2.peg